A KEGG organism pathway
Organism: Microvirga terrae (Prokaryotes > Bacteria > Alphaproteobacteria > Microvirga)
Genes are placed on KEGG's reference pathway by orthology. The organism may not use every step.
Only part of this genome's gene assignments is listed here. (part 1 of 8)

Reaction sequence 1:
(1) Acetyl-[acyl-carrier protein] + Malonyl-[acyl-carrier protein] <=> Acetoacetyl-[acp]. Acetyl-[acyl-carrier protein] + Malonyl-[acyl-carrier protein] <=> Acetoacetyl-[acp] + CO2 + Acyl-carrier protein (R04355, EC 2.3.1.179, 2.3.1.41). Catalysed by 3-oxoacyl-[acyl-carrier-protein] synthase I: fabB (HPT29_000790); 3-oxoacyl-[acyl-carrier-protein] synthase II: HPT29_001665, HPT29_001670, fabF (HPT29_016035).
(2) Acetoacetyl-[acp] <=> (3R)-3-Hydroxybutanoyl-[acyl-carrier protein]. (3R)-3-Hydroxybutanoyl-[acyl-carrier protein] + NADP+ <=> Acetoacetyl-[acp] + NADPH + H+ (R04533, EC 1.1.1.100). Catalysed by 3-oxoacyl-[acyl-carrier protein] reductase: HPT29_001675, HPT29_003445, HPT29_010375, fabG (HPT29_016045), HPT29_016185, HPT29_027790.
(3) (3R)-3-Hydroxybutanoyl-[acyl-carrier protein] <=> But-2-enoyl-[acyl-carrier protein]. (3R)-3-Hydroxybutanoyl-[acyl-carrier protein] <=> But-2-enoyl-[acyl-carrier protein] + H2O (R04428, EC 4.2.1.59). Catalysed by 3-hydroxyacyl-[acyl-carrier protein] dehydratase / trans-2-decenoyl-[acyl-carrier protein] isomerase: fabA (HPT29_000785); 3-hydroxyacyl-[acyl-carrier-protein] dehydratase: HPT29_001660, fabZ (HPT29_012830).
(4) But-2-enoyl-[acyl-carrier protein] <=> Butyryl-[acp]. Butyryl-[acp] + NAD+ <=> But-2-enoyl-[acyl-carrier protein] + NADH + H+ (R04429, EC 1.3.1.9). Catalysed by enoyl-[acyl-carrier protein] reductase I: fabI (HPT29_000795), fabI (HPT29_014920), fabI (HPT29_018870). Alternatively: Butyryl-[acp] + NADP+ <=> But-2-enoyl-[acyl-carrier protein] + NADPH + H+ (R04430, EC 1.3.1.10). Catalysed by enoyl-[acyl-carrier protein] reductase I: fabI.
(5) Butyryl-[acp] + Malonyl-[acyl-carrier protein] <=> 3-Oxohexanoyl-[acp]. Butyryl-[acp] + Malonyl-[acyl-carrier protein] <=> 3-Oxohexanoyl-[acp] + CO2 + Acyl-carrier protein (R04952, EC 2.3.1.179, 2.3.1.41). Catalysed by 3-oxoacyl-[acyl-carrier-protein] synthase I: fabB; 3-oxoacyl-[acyl-carrier-protein] synthase II: HPT29_001665, HPT29_001670, fabF.
(6) 3-Oxohexanoyl-[acp] <=> (3R)-3-Hydroxyhexanoyl-[acyl-carrier protein]. (3R)-3-Hydroxyhexanoyl-[acyl-carrier protein] + NADP+ <=> 3-Oxohexanoyl-[acp] + NADPH + H+ (R04953, EC 1.1.1.100). Catalysed by 3-oxoacyl-[acyl-carrier protein] reductase: HPT29_001675, HPT29_003445, HPT29_010375, fabG, HPT29_016185, HPT29_027790.
(7) (3R)-3-Hydroxyhexanoyl-[acyl-carrier protein] <=> trans-Hex-2-enoyl-[acp]. (3R)-3-Hydroxyhexanoyl-[acyl-carrier protein] <=> trans-Hex-2-enoyl-[acp] + H2O (R04954, EC 4.2.1.59). Catalysed by 3-hydroxyacyl-[acyl-carrier protein] dehydratase / trans-2-decenoyl-[acyl-carrier protein] isomerase: fabA; 3-hydroxyacyl-[acyl-carrier-protein] dehydratase: HPT29_001660, fabZ.
(8) trans-Hex-2-enoyl-[acp] <=> Hexanoyl-[acp]. Hexanoyl-[acp] + NAD+ <=> trans-Hex-2-enoyl-[acp] + NADH + H+ (R04955, EC 1.3.1.9). Catalysed by enoyl-[acyl-carrier protein] reductase I: fabI. Alternatively: Hexanoyl-[acp] + NADP+ <=> trans-Hex-2-enoyl-[acp] + NADPH + H+ (R04956, EC 1.3.1.10). Catalysed by enoyl-[acyl-carrier protein] reductase I: fabI.
(9) Hexanoyl-[acp] + Malonyl-[acyl-carrier protein] <=> 3-Oxooctanoyl-[acp]. Hexanoyl-[acp] + Malonyl-[acyl-carrier protein] <=> 3-Oxooctanoyl-[acp] + CO2 + Acyl-carrier protein (R04957, EC 2.3.1.179, 2.3.1.41). Catalysed by 3-oxoacyl-[acyl-carrier-protein] synthase I: fabB; 3-oxoacyl-[acyl-carrier-protein] synthase II: HPT29_001665, HPT29_001670, fabF.
(10) 3-Oxooctanoyl-[acp] <=> (3R)-3-Hydroxyoctanoyl-[acyl-carrier protein]. (3R)-3-Hydroxyoctanoyl-[acyl-carrier protein] + NADP+ <=> 3-Oxooctanoyl-[acp] + NADPH + H+ (R04536, EC 1.1.1.100). Catalysed by 3-oxoacyl-[acyl-carrier protein] reductase: HPT29_001675, HPT29_003445, HPT29_010375, fabG, HPT29_016185, HPT29_027790.
(11) (3R)-3-Hydroxyoctanoyl-[acyl-carrier protein] <=> trans-Oct-2-enoyl-[acp]. (3R)-3-Hydroxyoctanoyl-[acyl-carrier protein] <=> trans-Oct-2-enoyl-[acp] + H2O (R04537, EC 4.2.1.59). Catalysed by 3-hydroxyacyl-[acyl-carrier protein] dehydratase / trans-2-decenoyl-[acyl-carrier protein] isomerase: fabA; 3-hydroxyacyl-[acyl-carrier-protein] dehydratase: HPT29_001660, fabZ.
(12) trans-Oct-2-enoyl-[acp] <=> Octanoyl-[acp]. Octanoyl-[acp] + NAD+ <=> trans-Oct-2-enoyl-[acp] + NADH + H+ (R04958, EC 1.3.1.9). Catalysed by enoyl-[acyl-carrier protein] reductase I: fabI. Alternatively: Octanoyl-[acp] + NADP+ <=> trans-Oct-2-enoyl-[acp] + NADPH + H+ (R04959, EC 1.3.1.10). Catalysed by enoyl-[acyl-carrier protein] reductase I: fabI.
(13) Octanoyl-[acp] + Malonyl-[acyl-carrier protein] <=> 3-Oxodecanoyl-[acp]. Octanoyl-[acp] + Malonyl-[acyl-carrier protein] <=> 3-Oxodecanoyl-[acp] + CO2 + Acyl-carrier protein (R04960, EC 2.3.1.179, 2.3.1.41). Catalysed by 3-oxoacyl-[acyl-carrier-protein] synthase I: fabB; 3-oxoacyl-[acyl-carrier-protein] synthase II: HPT29_001665, HPT29_001670, fabF.
(14) 3-Oxodecanoyl-[acp] <=> (3R)-3-Hydroxydecanoyl-[acyl-carrier protein]. (3R)-3-Hydroxydecanoyl-[acyl-carrier protein] + NADP+ <=> 3-Oxodecanoyl-[acp] + NADPH (R04534, EC 1.1.1.100). Catalysed by 3-oxoacyl-[acyl-carrier protein] reductase: HPT29_001675, HPT29_003445, HPT29_010375, fabG, HPT29_016185, HPT29_027790.
(15) (3R)-3-Hydroxydecanoyl-[acyl-carrier protein] <=> trans-Dec-2-enoyl-[acp]. (3R)-3-Hydroxydecanoyl-[acyl-carrier protein] <=> trans-Dec-2-enoyl-[acp] + H2O (R04535, EC 4.2.1.59). Catalysed by 3-hydroxyacyl-[acyl-carrier protein] dehydratase / trans-2-decenoyl-[acyl-carrier protein] isomerase: fabA; 3-hydroxyacyl-[acyl-carrier-protein] dehydratase: HPT29_001660, fabZ.
(16) trans-Dec-2-enoyl-[acp] <=> Decanoyl-[acp]. Decanoyl-[acp] + NAD+ <=> trans-Dec-2-enoyl-[acp] + NADH + H+ (R04961, EC 1.3.1.9). Catalysed by enoyl-[acyl-carrier protein] reductase I: fabI. Alternatively: Decanoyl-[acp] + NADP+ <=> trans-Dec-2-enoyl-[acp] + NADPH + H+ (R04962, EC 1.3.1.10). Catalysed by enoyl-[acyl-carrier protein] reductase I: fabI.
(17) Decanoyl-[acp] + Malonyl-[acyl-carrier protein] <=> 3-Oxododecanoyl-[acp]. Decanoyl-[acp] + Malonyl-[acyl-carrier protein] <=> 3-Oxododecanoyl-[acp] + CO2 + Acyl-carrier protein (R04963, EC 2.3.1.179, 2.3.1.41). Catalysed by 3-oxoacyl-[acyl-carrier-protein] synthase I: fabB; 3-oxoacyl-[acyl-carrier-protein] synthase II: HPT29_001665, HPT29_001670, fabF.
(18) 3-Oxododecanoyl-[acp] <=> (3R)-3-Hydroxydodecanoyl-[acyl-carrier protein]. (3R)-3-Hydroxydodecanoyl-[acyl-carrier protein] + NADP+ <=> 3-Oxododecanoyl-[acp] + NADPH + H+ (R04964, EC 1.1.1.100). Catalysed by 3-oxoacyl-[acyl-carrier protein] reductase: HPT29_001675, HPT29_003445, HPT29_010375, fabG, HPT29_016185, HPT29_027790.
(19) (3R)-3-Hydroxydodecanoyl-[acyl-carrier protein] <=> trans-Dodec-2-enoyl-[acp]. (3R)-3-Hydroxydodecanoyl-[acyl-carrier protein] <=> trans-Dodec-2-enoyl-[acp] + H2O (R04965, EC 4.2.1.59). Catalysed by 3-hydroxyacyl-[acyl-carrier protein] dehydratase / trans-2-decenoyl-[acyl-carrier protein] isomerase: fabA; 3-hydroxyacyl-[acyl-carrier-protein] dehydratase: HPT29_001660, fabZ.
(20) trans-Dodec-2-enoyl-[acp] <=> Dodecanoyl-[acyl-carrier protein]. Dodecanoyl-[acyl-carrier protein] + NAD+ <=> trans-Dodec-2-enoyl-[acp] + NADH + H+ (R04724, EC 1.3.1.9). Catalysed by enoyl-[acyl-carrier protein] reductase I: fabI. Alternatively: Dodecanoyl-[acyl-carrier protein] + NADP+ <=> trans-Dodec-2-enoyl-[acp] + NADPH + H+ (R04725, EC 1.3.1.10). Catalysed by enoyl-[acyl-carrier protein] reductase I: fabI.
(21) Dodecanoyl-[acyl-carrier protein] + Malonyl-[acyl-carrier protein] <=> 3-Oxotetradecanoyl-[acp]. Dodecanoyl-[acyl-carrier protein] + Malonyl-[acyl-carrier protein] <=> 3-Oxotetradecanoyl-[acp] + CO2 + Acyl-carrier protein (R04726, EC 2.3.1.179, 2.3.1.41). Catalysed by 3-oxoacyl-[acyl-carrier-protein] synthase I: fabB; 3-oxoacyl-[acyl-carrier-protein] synthase II: HPT29_001665, HPT29_001670, fabF.
(22) 3-Oxotetradecanoyl-[acp] <=> (3R)-3-Hydroxytetradecanoyl-[acyl-carrier protein]. (3R)-3-Hydroxytetradecanoyl-[acyl-carrier protein] + NADP+ <=> 3-Oxotetradecanoyl-[acp] + NADPH + H+ (R04566, EC 1.1.1.100). Catalysed by 3-oxoacyl-[acyl-carrier protein] reductase: HPT29_001675, HPT29_003445, HPT29_010375, fabG, HPT29_016185, HPT29_027790.
(23) (3R)-3-Hydroxytetradecanoyl-[acyl-carrier protein] <=> trans-Tetradec-2-enoyl-[acp]. (3R)-3-Hydroxytetradecanoyl-[acyl-carrier protein] <=> trans-Tetradec-2-enoyl-[acp] + H2O (R04568, EC 4.2.1.59). Catalysed by 3-hydroxyacyl-[acyl-carrier protein] dehydratase / trans-2-decenoyl-[acyl-carrier protein] isomerase: fabA; 3-hydroxyacyl-[acyl-carrier-protein] dehydratase: HPT29_001660, fabZ.
(24) trans-Tetradec-2-enoyl-[acp] <=> Tetradecanoyl-[acp]. Tetradecanoyl-[acp] + NAD+ <=> trans-Tetradec-2-enoyl-[acp] + NADH + H+ (R04966, EC 1.3.1.9). Catalysed by enoyl-[acyl-carrier protein] reductase I: fabI. Alternatively: Tetradecanoyl-[acp] + NADP+ <=> trans-Tetradec-2-enoyl-[acp] + NADPH + H+ (R04967, EC 1.3.1.10). Catalysed by enoyl-[acyl-carrier protein] reductase I: fabI.
(25) Tetradecanoyl-[acp] + Malonyl-[acyl-carrier protein] <=> 3-Oxohexadecanoyl-[acp]. Tetradecanoyl-[acp] + Malonyl-[acyl-carrier protein] <=> 3-Oxohexadecanoyl-[acp] + CO2 + Acyl-carrier protein (R04968, EC 2.3.1.179, 2.3.1.41). Catalysed by 3-oxoacyl-[acyl-carrier-protein] synthase I: fabB; 3-oxoacyl-[acyl-carrier-protein] synthase II: HPT29_001665, HPT29_001670, fabF.
(26) 3-Oxohexadecanoyl-[acp] <=> (3R)-3-Hydroxypalmitoyl-[acyl-carrier protein]. (3R)-3-Hydroxypalmitoyl-[acyl-carrier protein] + NADP+ <=> 3-Oxohexadecanoyl-[acp] + NADPH + H+ (R04543, EC 1.1.1.100). Catalysed by 3-oxoacyl-[acyl-carrier protein] reductase: HPT29_001675, HPT29_003445, HPT29_010375, fabG, HPT29_016185, HPT29_027790.
(27) (3R)-3-Hydroxypalmitoyl-[acyl-carrier protein] <=> trans-Hexadec-2-enoyl-[acp]. (3R)-3-Hydroxypalmitoyl-[acyl-carrier protein] <=> trans-Hexadec-2-enoyl-[acp] + H2O (R04544, EC 4.2.1.59). Catalysed by 3-hydroxyacyl-[acyl-carrier protein] dehydratase / trans-2-decenoyl-[acyl-carrier protein] isomerase: fabA; 3-hydroxyacyl-[acyl-carrier-protein] dehydratase: HPT29_001660, fabZ.
(28) trans-Hexadec-2-enoyl-[acp] <=> Hexadecanoyl-[acp]. Hexadecanoyl-[acp] + NAD+ <=> trans-Hexadec-2-enoyl-[acp] + NADH + H+ (R04969, EC 1.3.1.9). Catalysed by enoyl-[acyl-carrier protein] reductase I: fabI. Alternatively: Hexadecanoyl-[acp] + NADP+ <=> trans-Hexadec-2-enoyl-[acp] + NADPH + H+ (R04970, EC 1.3.1.10). Catalysed by enoyl-[acyl-carrier protein] reductase I: fabI.

Reaction sequence 2:
(1) 5-Phospho-alpha-D-ribose 1-diphosphate + L-Glutamine <=> 5-Phosphoribosylamine. 5-Phosphoribosylamine + Diphosphate + L-Glutamate <=> L-Glutamine + 5-Phospho-alpha-D-ribose 1-diphosphate + H2O (R01072, EC 2.4.2.14). Catalysed by amidophosphoribosyltransferase: purF (HPT29_012405).
(2) 5-Phosphoribosylamine <=> 5'-Phosphoribosylglycinamide. ATP + 5-Phosphoribosylamine + Glycine <=> ADP + Orthophosphate + 5'-Phosphoribosylglycinamide (R04144, EC 6.3.4.13). Catalysed by phosphoribosylamine---glycine ligase: purD (HPT29_019920).
(3) 5'-Phosphoribosylglycinamide <=> 5'-Phosphoribosyl-N-formylglycinamide. 10-Formyltetrahydrofolate + 5'-Phosphoribosylglycinamide <=> Tetrahydrofolate + 5'-Phosphoribosyl-N-formylglycinamide (R04325, EC 2.1.2.2). Catalysed by phosphoribosylglycinamide formyltransferase 1: purN (HPT29_015340). Alternatively: Formate + ATP + 5'-Phosphoribosylglycinamide <=> ADP + Orthophosphate + 5'-Phosphoribosyl-N-formylglycinamide (R06974, EC 6.3.1.21). Catalysed by phosphoribosylglycinamide formyltransferase 2: purT (HPT29_013975).
(4) 5'-Phosphoribosyl-N-formylglycinamide <=> 2-(Formamido)-N1-(5'-phosphoribosyl)acetamidine. ATP + 5'-Phosphoribosyl-N-formylglycinamide + L-Glutamine + H2O <=> ADP + Orthophosphate + 2-(Formamido)-N1-(5'-phosphoribosyl)acetamidine + L-Glutamate (R04463, EC 6.3.5.3). Catalysed by phosphoribosylformylglycinamidine synthase subunit PurS: purS (HPT29_022400); phosphoribosylformylglycinamidine synthase subunit PurQ / glutaminase: purQ (HPT29_022405); phosphoribosylformylglycinamidine synthase subunit PurL: purL (HPT29_022410).
(5) 2-(Formamido)-N1-(5'-phosphoribosyl)acetamidine <=> Aminoimidazole ribotide. ATP + 2-(Formamido)-N1-(5'-phosphoribosyl)acetamidine <=> ADP + Orthophosphate + Aminoimidazole ribotide (R04208, EC 6.3.3.1). Catalysed by phosphoribosylformylglycinamidine cyclo-ligase: purM (HPT29_015335).
(6) Aminoimidazole ribotide <=> 5-Carboxyamino-1-(5-phospho-D-ribosyl)imidazole. ATP + Aminoimidazole ribotide + HCO3- <=> ADP + Orthophosphate + 5-Carboxyamino-1-(5-phospho-D-ribosyl)imidazole (R07404, EC 6.3.4.18). Catalysed by 5-(carboxyamino)imidazole ribonucleotide synthase: HPT29_021900.
(7) 5-Carboxyamino-1-(5-phospho-D-ribosyl)imidazole <=> 1-(5-Phospho-D-ribosyl)-5-amino-4-imidazolecarboxylate (R07405, EC 5.4.99.18). Catalysed by 5-(carboxyamino)imidazole ribonucleotide mutase: purE (HPT29_021895).
(8) 1-(5-Phospho-D-ribosyl)-5-amino-4-imidazolecarboxylate <=> 1-(5'-Phosphoribosyl)-5-amino-4-(N-succinocarboxamide)-imidazole. ATP + 1-(5-Phospho-D-ribosyl)-5-amino-4-imidazolecarboxylate + L-Aspartate <=> ADP + Orthophosphate + 1-(5'-Phosphoribosyl)-5-amino-4-(N-succinocarboxamide)-imidazole (R04591, EC 6.3.2.6). Catalysed by phosphoribosylaminoimidazole-succinocarboxamide synthase: HPT29_016525, HPT29_022390.
(9) 1-(5'-Phosphoribosyl)-5-amino-4-(N-succinocarboxamide)-imidazole <=> 1-(5'-Phosphoribosyl)-5-amino-4-imidazolecarboxamide. 1-(5'-Phosphoribosyl)-5-amino-4-(N-succinocarboxamide)-imidazole <=> Fumarate + 1-(5'-Phosphoribosyl)-5-amino-4-imidazolecarboxamide (R04559, EC 4.3.2.2). Catalysed by adenylosuccinate lyase: purB (HPT29_008705).
(10) 1-(5'-Phosphoribosyl)-5-amino-4-imidazolecarboxamide <=> 1-(5'-Phosphoribosyl)-5-formamido-4-imidazolecarboxamide. 10-Formyltetrahydrofolate + 1-(5'-Phosphoribosyl)-5-amino-4-imidazolecarboxamide <=> Tetrahydrofolate + 1-(5'-Phosphoribosyl)-5-formamido-4-imidazolecarboxamide (R04560, EC 2.1.2.3). Catalysed by phosphoribosylaminoimidazolecarboxamide formyltransferase / IMP cyclohydrolase: purH (HPT29_001845).
(11) 1-(5'-Phosphoribosyl)-5-formamido-4-imidazolecarboxamide <=> IMP. IMP + H2O <=> 1-(5'-Phosphoribosyl)-5-formamido-4-imidazolecarboxamide (R01127, EC 3.5.4.10). Catalysed by phosphoribosylaminoimidazolecarboxamide formyltransferase / IMP cyclohydrolase: purH.

Reaction sequence 3:
(1) Acetyl-CoA + Oxaloacetate <=> Citrate. Citrate + CoA <=> Acetyl-CoA + H2O + Oxaloacetate (R00351, EC 2.3.3.1). Catalysed by citrate synthase: gltA (HPT29_012850), HPT29_018900, HPT29_018905.
(2) Citrate <=> Isocitrate. Citrate <=> cis-Aconitate + H2O (R01325, EC 4.2.1.3). Catalysed by aconitate hydratase: acnA (HPT29_000705), acnA (HPT29_001335). Then: Isocitrate <=> cis-Aconitate + H2O (R01900, EC 4.2.1.3). Catalysed by aconitate hydratase: acnA. Alternatively: Citrate <=> Isocitrate (R01324, EC 4.2.1.3). Catalysed by aconitate hydratase: acnA.
(3) Isocitrate <=> 2-Oxoglutarate. Isocitrate + NADP+ <=> Oxalosuccinate + NADPH + H+ (R01899, EC 1.1.1.42). Catalysed by isocitrate dehydrogenase: HPT29_008650. Then: Oxalosuccinate <=> 2-Oxoglutarate + CO2 (R00268, EC 1.1.1.42). Catalysed by isocitrate dehydrogenase: HPT29_008650. Alternatively: Isocitrate + NADP+ <=> 2-Oxoglutarate + CO2 + NADPH + H+ (R00267, EC 1.1.1.42). Catalysed by isocitrate dehydrogenase: HPT29_008650.
(4) 2-Oxoglutarate + Enzyme N6-(lipoyl)lysine => [Dihydrolipoyllysine-residue succinyltransferase] S-succinyldihydrolipoyllysine. 2-Oxoglutarate + Thiamin diphosphate <=> 3-Carboxy-1-hydroxypropyl-ThPP + CO2 (R00621, EC 1.2.4.2). Catalysed by 2-oxoglutarate dehydrogenase E1 component: HPT29_002355. Then: 3-Carboxy-1-hydroxypropyl-ThPP + Enzyme N6-(lipoyl)lysine <=> [Dihydrolipoyllysine-residue succinyltransferase] S-succinyldihydrolipoyllysine + Thiamin diphosphate (R03316, EC 1.2.4.2). Catalysed by 2-oxoglutarate dehydrogenase E1 component: HPT29_002355. Alternatively: 2-Oxoglutarate + Enzyme N6-(lipoyl)lysine <=> [Dihydrolipoyllysine-residue succinyltransferase] S-succinyldihydrolipoyllysine + CO2 (R01700, EC 1.2.4.2). Catalysed by 2-oxoglutarate dehydrogenase E1 component: HPT29_002355.
(5) [Dihydrolipoyllysine-residue succinyltransferase] S-succinyldihydrolipoyllysine => Succinyl-CoA + Enzyme N6-(dihydrolipoyl)lysine. Succinyl-CoA + Enzyme N6-(dihydrolipoyl)lysine <=> CoA + [Dihydrolipoyllysine-residue succinyltransferase] S-succinyldihydrolipoyllysine (R02570, EC 2.3.1.61). Catalysed by 2-oxoglutarate dehydrogenase E2 component (dihydrolipoamide succinyltransferase): odhB (HPT29_002365).
(6) Enzyme N6-(dihydrolipoyl)lysine <=> Enzyme N6-(lipoyl)lysine. Enzyme N6-(dihydrolipoyl)lysine + NAD+ <=> Enzyme N6-(lipoyl)lysine + NADH + H+ (R07618, EC 1.8.1.4). Catalysed by dihydrolipoyl dehydrogenase: lpdA (HPT29_002370), lpdA (HPT29_004180), lpdA (HPT29_012990).
(7) Succinyl-CoA <=> Succinate. ATP + Succinate + CoA <=> ADP + Orthophosphate + Succinyl-CoA (R00405, EC 6.2.1.5). Catalysed by succinyl-CoA synthetase alpha subunit: sucD (HPT29_002350); succinyl-CoA synthetase beta subunit: sucC (HPT29_002345).
(8) Succinate <=> Fumarate. Quinone + Succinate <=> Hydroquinone + Fumarate (R02164, EC 1.3.5.1). Catalysed by succinate dehydrogenase flavoprotein subunit: sdhA (HPT29_002315); succinate dehydrogenase iron-sulfur subunit: HPT29_002320; succinate dehydrogenase cytochrome b subunit: sdhC (HPT29_002305); succinate dehydrogenase membrane anchor subunit: sdhD (HPT29_002310).
(9) Fumarate <=> (S)-Malate. (S)-Malate <=> Fumarate + H2O (R01082, EC 4.2.1.2). Catalysed by fumarate hydratase, class II: fumC (HPT29_007585).
(10) (S)-Malate <=> Oxaloacetate. (S)-Malate + NAD+ <=> Oxaloacetate + NADH + H+ (R00342, EC 1.1.1.37). Catalysed by malate dehydrogenase: mdh (HPT29_002340).

Reaction sequence 4:
(1) Pyruvate <=> (S)-2-Acetolactate. (S)-2-Acetolactate + CO2 <=> 2 Pyruvate (R00226, EC 2.2.1.6). Catalysed by acetolactate synthase I/II/III large subunit: HPT29_007680, HPT29_023925, HPT29_028060; acetolactate synthase I/III small subunit: ilvN (HPT29_007690).
(2) (S)-2-Acetolactate <=> 3-Hydroxy-3-methyl-2-oxobutanoic acid (R05071, EC 1.1.1.86). Catalysed by ketol-acid reductoisomerase: ilvC (HPT29_007700).
(3) 3-Hydroxy-3-methyl-2-oxobutanoic acid => (R)-2,3-Dihydroxy-3-methylbutanoate. (R)-2,3-Dihydroxy-3-methylbutanoate + NADP+ <=> 3-Hydroxy-3-methyl-2-oxobutanoic acid + NADPH + H+ (R04440, EC 1.1.1.86). Catalysed by ketol-acid reductoisomerase: ilvC.
* Alternative to steps 2-3: (S)-2-Acetolactate => (R)-2,3-Dihydroxy-3-methylbutanoate. (R)-2,3-Dihydroxy-3-methylbutanoate + NADP+ <=> (S)-2-Acetolactate + NADPH + H+ (R04439, EC 1.1.1.86). Catalysed by ketol-acid reductoisomerase: ilvC.
(4) (R)-2,3-Dihydroxy-3-methylbutanoate <=> 3-Methyl-2-oxobutanoic acid. (R)-2,3-Dihydroxy-3-methylbutanoate <=> 3-Methyl-2-oxobutanoic acid + H2O (R04441, EC 4.2.1.9). Catalysed by dihydroxy-acid dehydratase: ilvD (HPT29_009560), ilvD (HPT29_019835).
(5) 3-Methyl-2-oxobutanoic acid <=> L-Valine. L-Valine + 2-Oxoglutarate <=> 3-Methyl-2-oxobutanoic acid + L-Glutamate (R01214, EC 2.6.1.42). Catalysed by branched-chain amino acid aminotransferase: HPT29_006650, HPT29_017505.
(6) New starting compound: 2-Oxobutanoate <=> (S)-2-Aceto-2-hydroxybutanoate. Pyruvate + 2-Oxobutanoate <=> (S)-2-Aceto-2-hydroxybutanoate + CO2 (R08648, EC 2.2.1.6). Catalysed by acetolactate synthase I/II/III large subunit: HPT29_007680, HPT29_023925, HPT29_028060; acetolactate synthase I/III small subunit: ilvN.
(7) (S)-2-Aceto-2-hydroxybutanoate <=> (R)-3-Hydroxy-3-methyl-2-oxopentanoate (R05069, EC 1.1.1.86). Catalysed by ketol-acid reductoisomerase: ilvC.
(8) (R)-3-Hydroxy-3-methyl-2-oxopentanoate => (R)-2,3-Dihydroxy-3-methylpentanoate. (R)-2,3-Dihydroxy-3-methylpentanoate + NADP+ <=> (R)-3-Hydroxy-3-methyl-2-oxopentanoate + NADPH + H+ (R05068, EC 1.1.1.86). Catalysed by ketol-acid reductoisomerase: ilvC.
(9) (R)-2,3-Dihydroxy-3-methylpentanoate <=> (S)-3-Methyl-2-oxopentanoic acid. (R)-2,3-Dihydroxy-3-methylpentanoate <=> (S)-3-Methyl-2-oxopentanoic acid + H2O (R05070, EC 4.2.1.9). Catalysed by dihydroxy-acid dehydratase: ilvD.
(10) (S)-3-Methyl-2-oxopentanoic acid <=> L-Isoleucine. L-Isoleucine + 2-Oxoglutarate <=> (S)-3-Methyl-2-oxopentanoic acid + L-Glutamate (R02199, EC 2.6.1.42). Catalysed by branched-chain amino acid aminotransferase: HPT29_006650, HPT29_017505.

Reaction sequence 5:
(1) 5-Phospho-alpha-D-ribose 1-diphosphate <=> 1-(5-Phospho-D-ribosyl)-ATP. 1-(5-Phospho-D-ribosyl)-ATP + Diphosphate <=> ATP + 5-Phospho-alpha-D-ribose 1-diphosphate (R01071, EC 2.4.2.17). Catalysed by ATP phosphoribosyltransferase: hisG (HPT29_020055).
(2) 1-(5-Phospho-D-ribosyl)-ATP <=> Phosphoribosyl-AMP. 1-(5-Phospho-D-ribosyl)-ATP + H2O <=> Phosphoribosyl-AMP + Diphosphate (R04035, EC 3.6.1.31). Catalysed by phosphoribosyl-ATP pyrophosphohydrolase: HPT29_001050.
(3) Phosphoribosyl-AMP <=> 5-(5-Phospho-D-ribosylaminoformimino)-1-(5-phosphoribosyl)-imidazole-4-carboxamide. Phosphoribosyl-AMP + H2O <=> 5-(5-Phospho-D-ribosylaminoformimino)-1-(5-phosphoribosyl)-imidazole-4-carboxamide (R04037, EC 3.5.4.19). Catalysed by phosphoribosyl-AMP cyclohydrolase: hisI (HPT29_008990).
(4) 5-(5-Phospho-D-ribosylaminoformimino)-1-(5-phosphoribosyl)-imidazole-4-carboxamide <=> N-(5'-Phospho-D-1'-ribulosylformimino)-5-amino-1-(5''-phospho-D-ribosyl)-4-imidazolecarboxamide (R04640, EC 5.3.1.16). Catalysed by phosphoribosylformimino-5-aminoimidazole carboxamide ribotide isomerase: hisA (HPT29_001035).
(5) N-(5'-Phospho-D-1'-ribulosylformimino)-5-amino-1-(5''-phospho-D-ribosyl)-4-imidazolecarboxamide <=> D-erythro-1-(Imidazol-4-yl)glycerol 3-phosphate. N-(5'-Phospho-D-1'-ribulosylformimino)-5-amino-1-(5''-phospho-D-ribosyl)-4-imidazolecarboxamide + L-Glutamine <=> D-erythro-1-(Imidazol-4-yl)glycerol 3-phosphate + 1-(5'-Phosphoribosyl)-5-amino-4-imidazolecarboxamide + L-Glutamate (R04558, EC 4.3.2.10). Catalysed by imidazole glycerol-phosphate synthase subunit HisF: hisF (HPT29_001040); imidazole glycerol-phosphate synthase subunit HisH: hisH (HPT29_001030).
(6) D-erythro-1-(Imidazol-4-yl)glycerol 3-phosphate <=> 3-(Imidazol-4-yl)-2-oxopropyl phosphate. D-erythro-1-(Imidazol-4-yl)glycerol 3-phosphate <=> 3-(Imidazol-4-yl)-2-oxopropyl phosphate + H2O (R03457, EC 4.2.1.19). Catalysed by imidazoleglycerol-phosphate dehydratase: hisB (HPT29_001020).
(7) 3-(Imidazol-4-yl)-2-oxopropyl phosphate <=> L-Histidinol phosphate. L-Histidinol phosphate + 2-Oxoglutarate <=> 3-(Imidazol-4-yl)-2-oxopropyl phosphate + L-Glutamate (R03243, EC 2.6.1.9). Catalysed by histidinol-phosphate aminotransferase: hisC (HPT29_002810), HPT29_027320.
(8) L-Histidinol phosphate <=> L-Histidinol. L-Histidinol phosphate + H2O <=> L-Histidinol + Orthophosphate (R03013, EC 3.1.3.15). Catalysed by histidinol-phosphatase: hisN (HPT29_022050).
(9) L-Histidinol <=> L-Histidinal. L-Histidinol + NAD+ <=> L-Histidinal + NADH + H+ (R03012, EC 1.1.1.23). Catalysed by histidinol dehydrogenase: hisD (HPT29_020685).
(10) L-Histidinal <=> L-Histidine. L-Histidinal + H2O + NAD+ <=> L-Histidine + NADH + H+ (R01163, EC 1.1.1.23). Catalysed by histidinol dehydrogenase: hisD.

Reaction sequence 6:
(1) L-Aspartate <=> 4-Phospho-L-aspartate. ATP + L-Aspartate <=> ADP + 4-Phospho-L-aspartate (R00480, EC 2.7.2.4). Catalysed by aspartate kinase: HPT29_002985.
(2) 4-Phospho-L-aspartate <=> L-Aspartate 4-semialdehyde. L-Aspartate 4-semialdehyde + Orthophosphate + NADP+ <=> 4-Phospho-L-aspartate + NADPH + H+ (R02291, EC 1.2.1.11). Catalysed by aspartate-semialdehyde dehydrogenase: HPT29_001570.
(3) L-Aspartate 4-semialdehyde <=> (2S,4S)-4-Hydroxy-2,3,4,5-tetrahydrodipicolinate. L-Aspartate 4-semialdehyde + Pyruvate <=> (2S,4S)-4-Hydroxy-2,3,4,5-tetrahydrodipicolinate + H2O (R10147, EC 4.3.3.7). Catalysed by 4-hydroxy-tetrahydrodipicolinate synthase: HPT29_003440, HPT29_004405, HPT29_004770, dapA (HPT29_006000), HPT29_013505, dapA (HPT29_016095).
(4) (2S,4S)-4-Hydroxy-2,3,4,5-tetrahydrodipicolinate <=> 2,3,4,5-Tetrahydrodipicolinate. 2,3,4,5-Tetrahydrodipicolinate + NAD+ + H2O <=> (2S,4S)-4-Hydroxy-2,3,4,5-tetrahydrodipicolinate + NADH + H+ (R04198, EC 1.17.1.8). Catalysed by 4-hydroxy-tetrahydrodipicolinate reductase: dapB (HPT29_005190), dapB (HPT29_023680). Alternatively: 2,3,4,5-Tetrahydrodipicolinate + NADP+ + H2O <=> (2S,4S)-4-Hydroxy-2,3,4,5-tetrahydrodipicolinate + NADPH + H+ (R04199, EC 1.17.1.8). Catalysed by 4-hydroxy-tetrahydrodipicolinate reductase: dapB.
(5) 2,3,4,5-Tetrahydrodipicolinate <=> N-Succinyl-2-L-amino-6-oxoheptanedioate. Succinyl-CoA + 2,3,4,5-Tetrahydrodipicolinate + H2O <=> CoA + N-Succinyl-2-L-amino-6-oxoheptanedioate (R04365, EC 2.3.1.117). Catalysed by 2,3,4,5-tetrahydropyridine-2,6-dicarboxylate N-succinyltransferase: dapD (HPT29_005715).
(6) N-Succinyl-2-L-amino-6-oxoheptanedioate <=> N-Succinyl-LL-2,6-diaminoheptanedioate. N-Succinyl-LL-2,6-diaminoheptanedioate + 2-Oxoglutarate <=> N-Succinyl-2-L-amino-6-oxoheptanedioate + L-Glutamate (R04475, EC 2.6.1.17). Catalysed by acetylornithine/N-succinyldiaminopimelate aminotransferase: HPT29_004880, HPT29_021495; N-succinyldiaminopimelate aminotransferase: HPT29_000575.
(7) N-Succinyl-LL-2,6-diaminoheptanedioate <=> LL-2,6-Diaminoheptanedioate. N-Succinyl-LL-2,6-diaminoheptanedioate + H2O <=> Succinate + LL-2,6-Diaminoheptanedioate (R02734, EC 3.5.1.18). Catalysed by succinyl-diaminopimelate desuccinylase: dapE (HPT29_005720).
(8) LL-2,6-Diaminoheptanedioate <=> meso-2,6-Diaminoheptanedioate (R02735, EC 5.1.1.7). Catalysed by diaminopimelate epimerase: dapF (HPT29_001420).
(9) meso-2,6-Diaminoheptanedioate <=> L-Lysine. meso-2,6-Diaminoheptanedioate <=> L-Lysine + CO2 (R00451, EC 4.1.1.20). Catalysed by diaminopimelate decarboxylase: lysA (HPT29_022440).

Reaction sequence 7 (genes listed for only part of it):
(1) L-Aspartate <=> 4-Phospho-L-aspartate. Reaction R00480 (HPT29_002985), as in step 1 of reaction sequence 6.
(2) 4-Phospho-L-aspartate <=> L-Aspartate 4-semialdehyde. Reaction R02291 (HPT29_001570), as in step 2 of reaction sequence 6.
(3) L-Aspartate 4-semialdehyde <=> L-Homoserine. L-Homoserine + NAD+ <=> L-Aspartate 4-semialdehyde + NADH + H+ (R01773, EC 1.1.1.3). Catalysed by homoserine dehydrogenase: HPT29_014255. Alternatively: L-Homoserine + NADP+ <=> L-Aspartate 4-semialdehyde + NADPH + H+ (R01775, EC 1.1.1.3). Catalysed by homoserine dehydrogenase: HPT29_014255.
(4) L-Homoserine <=> O-Succinyl-L-homoserine. Succinyl-CoA + L-Homoserine <=> CoA + O-Succinyl-L-homoserine (R01777, EC 2.3.1.46). Catalysed by homoserine O-acetyltransferase/O-succinyltransferase: HPT29_002800.
(5) O-Succinyl-L-homoserine <=> L-Cystathionine. O-Succinyl-L-homoserine + L-Cysteine <=> L-Cystathionine + Succinate (R03260, EC 2.5.1.48). Catalysed by cystathionine gamma-synthase: HPT29_002865.
(6) From the product of step 3: L-Homoserine <=> O-Phospho-L-homoserine. ATP + L-Homoserine <=> ADP + O-Phospho-L-homoserine (R01771, EC 2.7.1.39). Catalysed by homoserine kinase type II: HPT29_019390.
(7) O-Phospho-L-homoserine <=> L-Cystathionine. Reaction R13363.
(8) L-Cystathionine <=> L-Homocysteine. L-Cystathionine + H2O <=> L-Homocysteine + Ammonia + Pyruvate (R01286, EC 4.4.1.13). Catalysed by cysteine-S-conjugate beta-lyase: metC (HPT29_011955).
(9) L-Homocysteine <=> L-Methionine. 5-Methyltetrahydrofolate + L-Homocysteine <=> Tetrahydrofolate + L-Methionine (R00946, EC 2.1.1.13). Catalysed by 5-methyltetrahydrofolate--homocysteine methyltransferase: metH (HPT29_007330).

Reaction sequence 8:
(1) Oxaloacetate <=> Phosphoenolpyruvate. ATP + Oxaloacetate <=> ADP + Phosphoenolpyruvate + CO2 (R00341, EC 4.1.1.49). Catalysed by phosphoenolpyruvate carboxykinase (ATP): HPT29_024515.
(2) Phosphoenolpyruvate <=> 2-Phospho-D-glycerate. 2-Phospho-D-glycerate <=> Phosphoenolpyruvate + H2O (R00658, EC 4.2.1.11). Catalysed by enolase 1/2/3: eno (HPT29_012950).
(3) 2-Phospho-D-glycerate <=> 3-Phospho-D-glycerate (R01518, EC 5.4.2.11). Catalysed by 2,3-bisphosphoglycerate-dependent phosphoglycerate mutase: HPT29_005185.
(4) 3-Phospho-D-glycerate <=> 3-Phospho-D-glyceroyl phosphate. ATP + 3-Phospho-D-glycerate <=> ADP + 3-Phospho-D-glyceroyl phosphate (R01512, EC 2.7.2.3). Catalysed by phosphoglycerate kinase: HPT29_021795.
(5) 3-Phospho-D-glyceroyl phosphate <=> D-Glyceraldehyde 3-phosphate. D-Glyceraldehyde 3-phosphate + Orthophosphate + NAD+ <=> 3-Phospho-D-glyceroyl phosphate + NADH + H+ (R01061, EC 1.2.1.12). Catalysed by glyceraldehyde 3-phosphate dehydrogenase (phosphorylating): gap (HPT29_021790).
(6) D-Glyceraldehyde 3-phosphate <=> Glycerone phosphate (R01015, EC 5.3.1.1). Catalysed by triosephosphate isomerase (TIM): tpiA (HPT29_012905).
(7) Glycerone phosphate + D-Glyceraldehyde 3-phosphate <=> D-Fructose 1,6-bisphosphate. D-Fructose 1,6-bisphosphate <=> Glycerone phosphate + D-Glyceraldehyde 3-phosphate (R01068, EC 4.1.2.13). Catalysed by fructose-bisphosphate aldolase, class II: fba (HPT29_021800).
(8) D-Fructose 1,6-bisphosphate <=> D-Fructose 6-phosphate. D-Fructose 1,6-bisphosphate + H2O <=> D-Fructose 6-phosphate + Orthophosphate (R00762, EC 3.1.3.11). Catalysed by fructose-1,6-bisphosphatase II / sedoheptulose-1,7-bisphosphatase: glpX (HPT29_014250).

Reaction sequence 9:
(1) Phosphoenolpyruvate + D-Erythrose 4-phosphate <=> 2-Dehydro-3-deoxy-D-arabino-heptonate 7-phosphate. Phosphoenolpyruvate + D-Erythrose 4-phosphate + H2O <=> 2-Dehydro-3-deoxy-D-arabino-heptonate 7-phosphate + Orthophosphate (R01826, EC 2.5.1.54). Catalysed by 3-deoxy-7-phosphoheptulonate synthase: HPT29_016870.
(2) 2-Dehydro-3-deoxy-D-arabino-heptonate 7-phosphate <=> 3-Dehydroquinate. 2-Dehydro-3-deoxy-D-arabino-heptonate 7-phosphate <=> 3-Dehydroquinate + Orthophosphate (R03083, EC 4.2.3.4). Catalysed by 3-dehydroquinate synthase: aroB (HPT29_002775).
(3) 3-Dehydroquinate <=> 3-Dehydroshikimate. 3-Dehydroquinate <=> 3-Dehydroshikimate + H2O (R03084, EC 4.2.1.10). Catalysed by 3-dehydroquinate dehydratase II: HPT29_004330, aroQ (HPT29_014680).
(4) 3-Dehydroshikimate <=> Shikimate. Shikimate + NADP+ <=> 3-Dehydroshikimate + NADPH + H+ (R02413, EC 1.1.1.25). Catalysed by shikimate dehydrogenase: HPT29_001105.
(5) Shikimate <=> Shikimate 3-phosphate. ATP + Shikimate <=> ADP + Shikimate 3-phosphate (R02412, EC 2.7.1.71). Catalysed by shikimate kinase: HPT29_002780.
(6) Shikimate 3-phosphate <=> 5-O-(1-Carboxyvinyl)-3-phosphoshikimate. Phosphoenolpyruvate + Shikimate 3-phosphate <=> Orthophosphate + 5-O-(1-Carboxyvinyl)-3-phosphoshikimate (R03460, EC 2.5.1.19). Catalysed by 3-phosphoshikimate 1-carboxyvinyltransferase: aroA (HPT29_005395).
(7) 5-O-(1-Carboxyvinyl)-3-phosphoshikimate <=> Chorismate. 5-O-(1-Carboxyvinyl)-3-phosphoshikimate <=> Chorismate + Orthophosphate (R01714, EC 4.2.3.5). Catalysed by chorismate synthase: aroC (HPT29_018845).

The pathway described above: Metabolic pathways - Microvirga terrae
KEGG pathway mtez01100
Class: Pathway map
